A KEGG organism pathway
Organism: Nitratidesulfovibrio vulgaris Hildenborough (Prokaryotes > Bacteria > Thermodesulfobacteriota > Nitratidesulfovibrio)
Projected from a reference pathway through KEGG orthologs, so not all of it need apply to this organism.

## Reaction sequence 1
Step 1: GTP => Formamidopyrimidine nucleoside triphosphate. GTP + H2O <=> Formamidopyrimidine nucleoside triphosphate (R00428, EC 3.5.4.16). Catalysed by GTP cyclohydrolase IB: DVU_2892.
Step 2: Formamidopyrimidine nucleoside triphosphate => 2,5-Diaminopyrimidine nucleoside triphosphate. Formamidopyrimidine nucleoside triphosphate + H2O <=> 2,5-Diaminopyrimidine nucleoside triphosphate + Formate (R05046, EC 3.5.4.16). Catalysed by GTP cyclohydrolase IB: DVU_2892.
Step 3: 2,5-Diaminopyrimidine nucleoside triphosphate <=> 2,5-Diamino-6-(5'-triphosphoryl-3',4'-trihydroxy-2'-oxopentyl)-amino-4-oxopyrimidine (R05048, EC 3.5.4.16). Catalysed by GTP cyclohydrolase IB: DVU_2892.
Step 4: 2,5-Diamino-6-(5'-triphosphoryl-3',4'-trihydroxy-2'-oxopentyl)-amino-4-oxopyrimidine => 7,8-Dihydroneopterin 3'-triphosphate. 7,8-Dihydroneopterin 3'-triphosphate + H2O <=> 2,5-Diamino-6-(5'-triphosphoryl-3',4'-trihydroxy-2'-oxopentyl)-amino-4-oxopyrimidine (R04639, EC 3.5.4.16). Catalysed by GTP cyclohydrolase IB: DVU_2892.
Step 5: 7,8-Dihydroneopterin 3'-triphosphate => 6-Carboxy-5,6,7,8-tetrahydropterin. 7,8-Dihydroneopterin 3'-triphosphate + H2O <=> 6-Carboxy-5,6,7,8-tetrahydropterin + Acetaldehyde + Triphosphate (R09959, EC 4.1.2.50). Catalysed by 6-pyruvoyltetrahydropterin/6-carboxytetrahydropterin synthase: DVU_1352, DVU_2657.
Step 6: 6-Carboxy-5,6,7,8-tetrahydropterin => 7-Carboxy-7-carbaguanine. 6-Carboxy-5,6,7,8-tetrahydropterin <=> 7-Carboxy-7-carbaguanine + Ammonia (R10002, EC 4.3.99.3). Catalysed by 7-carboxy-7-deazaguanine synthase: DVU_2658.
Step 7: 7-Carboxy-7-carbaguanine => 7-Cyano-7-carbaguanine. 2 ATP + Ammonia + 7-Carboxy-7-carbaguanine <=> 2 AMP + 2 Diphosphate + 7-Cyano-7-carbaguanine (R09978, EC 6.3.4.20). Catalysed by 7-cyano-7-deazaguanine synthase: DVU_2659.
Step 8: 7-Cyano-7-carbaguanine => 7-Aminomethyl-7-carbaguanine. 7-Aminomethyl-7-carbaguanine + 2 NADP+ <=> 7-Cyano-7-carbaguanine + 2 NADPH + 2 H+ (R07605, EC 1.7.1.13). Catalysed by 7-cyano-7-deazaguanine reductase: DVU_0963.

## Further reactions
6-(Hydroxymethyl)-7,8-dihydropterin => 6-Hydroxymethyl-7,8-dihydropterin diphosphate. ATP + 6-(Hydroxymethyl)-7,8-dihydropterin <=> AMP + 6-Hydroxymethyl-7,8-dihydropterin diphosphate (R03503, EC 2.7.6.3). Catalysed by 2-amino-4-hydroxy-6-hydroxymethyldihydropteridine diphosphokinase: folK (DVU_1656).
6-(Hydroxymethyl)-7,8-dihydropterin => Dihydropteroate. 6-(Hydroxymethyl)-7,8-dihydropterin + 4-Aminobenzoate <=> Dihydropteroate + H2O (R03066, EC 2.5.1.15). Catalysed by dihydropteroate synthase: folP (DVU_1279).
6-Hydroxymethyl-7,8-dihydropterin diphosphate => Dihydropteroate. 6-Hydroxymethyl-7,8-dihydropterin diphosphate + 4-Aminobenzoate <=> Diphosphate + Dihydropteroate (R03067, EC 2.5.1.15). Catalysed by dihydropteroate synthase: folP.
Dihydropteroate => Dihydrofolate. ATP + Dihydropteroate + L-Glutamate <=> ADP + Orthophosphate + Dihydrofolate (R02237, EC 6.3.2.12, 6.3.2.17). Catalysed by dihydrofolate synthase / folylpolyglutamate synthase: folC (DVU_2882).
GTP => 2,5-Diamino-6-(5-phospho-D-ribosylamino)pyrimidin-4(3H)-one. GTP + 4 H2O <=> Formate + 2,5-Diamino-6-(5-phospho-D-ribosylamino)pyrimidin-4(3H)-one + 2 Orthophosphate (R00425, EC 3.5.4.25). Catalysed by 3,4-dihydroxy 2-butanone 4-phosphate synthase / GTP cyclohydrolase II: ribAB (DVU_1199).
7,8-Dihydroneopterin 3'-triphosphate => 6-Pyruvoyltetrahydropterin. 7,8-Dihydroneopterin 3'-triphosphate <=> 6-Pyruvoyltetrahydropterin + Triphosphate (R04286, EC 4.2.3.12). Catalysed by 6-pyruvoyltetrahydropterin/6-carboxytetrahydropterin synthase: DVU_1352, DVU_2657.
GTP => (8S)-3',8-Cyclo-7,8-dihydroguanosine 5'-triphosphate. GTP + S-Adenosyl-L-methionine + Reduced acceptor <=> (8S)-3',8-Cyclo-7,8-dihydroguanosine 5'-triphosphate + 5'-Deoxyadenosine + L-Methionine + Acceptor (R09394, EC 4.1.99.22). Catalysed by GTP 3',8-cyclase: moaA (DVU_0580).
(8S)-3',8-Cyclo-7,8-dihydroguanosine 5'-triphosphate => Precursor Z. (8S)-3',8-Cyclo-7,8-dihydroguanosine 5'-triphosphate + H2O <=> Precursor Z + Diphosphate (R11372, EC 4.6.1.17). Catalysed by cyclic pyranopterin monophosphate synthase: moaC (DVU_0289).
Adenylated molybdopterin => Molybdoenzyme molybdenum cofactor. Adenylated molybdopterin + Molybdate <=> Molybdoenzyme molybdenum cofactor + AMP + H2O (R09735, EC 2.10.1.1). Catalysed by molybdopterin molybdotransferase: DVU_0951, moeA (DVU_2990).
4-(beta-D-Ribofuranosyl)aniline 5'-phosphate + 6-Hydroxymethyl-7,8-dihydropterin diphosphate => N-[(7,8-Dihydropterin-6-yl)methyl]-4-(beta-D-ribofuranosyl)aniline 5'-phosphate. 6-Hydroxymethyl-7,8-dihydropterin diphosphate + 4-(beta-D-Ribofuranosyl)aniline 5'-phosphate <=> N-[(7,8-Dihydropterin-6-yl)methyl]-4-(beta-D-ribofuranosyl)aniline 5'-phosphate + Diphosphate (R10339, EC 2.5.1.105). Catalysed by 7,8-dihydropterin-6-yl-methyl-4-(beta-D-ribofuranosyl)aminobenzene 5'-phosphate synthase: DVU_2804.
Tetrahydrofolate <=> THF-L-glutamate. ATP + Tetrahydrofolate + L-Glutamate <=> ADP + Orthophosphate + THF-L-glutamate (R00942, EC 6.3.2.17). Catalysed by dihydrofolate synthase / folylpolyglutamate synthase: folC.
Molybdoenzyme molybdenum cofactor => Guanylyl molybdenum cofactor. Molybdoenzyme molybdenum cofactor + GTP <=> Guanylyl molybdenum cofactor + Diphosphate (R11581, EC 2.7.7.77). Catalysed by molybdenum cofactor guanylyltransferase: DVU_0579.
Chorismate => 4-Amino-4-deoxychorismate. Chorismate + L-Glutamine <=> 4-Amino-4-deoxychorismate + L-Glutamate (R01716, EC 2.6.1.85). Catalysed by para-aminobenzoate synthetase component II: pabA (DVU_0364); para-aminobenzoate synthetase component I: pabB (DVU_0363).
4-Amino-4-deoxychorismate => 4-Aminobenzoate. 4-Amino-4-deoxychorismate <=> 4-Aminobenzoate + Pyruvate (R05553, EC 4.1.3.38). Catalysed by 4-amino-4-deoxychorismate lyase: DVU_0362.
THF-polyglutamate <=> THF-polyglutamate. ATP + THF-polyglutamate(n) + L-Glutamate <=> ADP + Orthophosphate + THF-polyglutamate(n+1) (R04241, EC 6.3.2.17). Catalysed by dihydrofolate synthase / folylpolyglutamate synthase: folC.

Name of this pathway: Folate biosynthesis - Nitratidesulfovibrio vulgaris Hildenborough
KEGG pathway dvu00790
Class: Metabolism > Metabolism of cofactors and vitamins

## Modules complete in this genome
PreQ1 biosynthesis, GTP => 7-Aminomethyl-7-deazaguanine (M00988)
